glycerophospholipid metabolism in Arabidopsis thaliana
Subsystem of Model Exported from COBRA Toolbox (emilpaulitz/PCM), a genome-scale metabolic model of Arabidopsis thaliana. It holds 4 reactions and 7 genes.

- H2O, water [cytosol] + [GP0101] PC(16:0/18:2(9Z,12Z)) [outerChloroplastEnvelopeMembrane] → Choline [cytosol] + H+, proton [cytosol] + [GP1001] PA(16:0/18:2(9Z,12Z)), eukaryotic [outerChloroplastEnvelopeMembrane]. phospholipase D (EC 3.1.4.4), no gene assigned.
- H2O, water [cytosol] + [GP0101] PC(18:2(9Z,12Z)/18:2(9Z,12Z)) [outerChloroplastEnvelopeMembrane] → Choline [cytosol] + H+, proton [cytosol] + [GP1001] PA(18:2(9Z,12Z)/18:2(9Z,12Z)) [outerChloroplastEnvelopeMembrane]. phospholipase D (EC 3.1.4.4), no gene assigned.
- NADH + H+, proton + Dihydroxyacetone phosphate → NAD+ + sn-Glycerol 3-phosphate in the chloroplast. sn-Glycerol-3-phosphate:NAD+ 2-oxidoreductase (EC 1.1.1.8), encoded by HYC85_013705 or lcl_JACBKZ010000006.1_prot_KAF5947748.1_592.
- NADP+ + sn-Glycerol 3-phosphate → NADPH + H+, proton + Dihydroxyacetone phosphate in the chloroplast. sn-glycerol-3-phosphate:NADP+ 2-oxidoreductase (EC 1.1.1.94), encoded by GRMZM2G063258_T02.CDS or GRMZM2G063258_T03.CDS or GRMZM2G063258_T05.CDS or GRMZM2G063258_T04.CDS or GRMZM2G063258_T01.CDS. Evidence and GPR from Uniprot or BRENDA